Integrated_model_2008_MOPS_acetate_lb1000_GPR_C0605_bio080 (medeirosfilho1/Integration-paeruginosa): Valine, leucine, and isoleucine metabolism
Organism: Pseudomonas aeruginosa PAO1
36 reactions.
The model file names no subsystems; reactions are grouped by the subsystem or pathway that their identifiers have in BiGG, VMH, KEGG or MetaCyc, so a group may be only a fragment of its pathway.

- H+ + 2 Pyruvate => (S)-2-Acetolactate + CO2 in the cytosol. Acetolactate synthase (EC 2.2.1.6), no gene assigned.
- FAD + Isovaleryl-CoA => 3-Methylbut-2-enoyl-CoA + FADH2 in the cytosol. ACOAD8, no gene assigned.
- (R)-2,3-Dihydroxy-3-methylbutanoate => 3-Methyl-2-oxobutanoate + H2O in the cytosol. Dihydroxy-acid dehydratase (2,3-dihydroxy-3-methylbutanoate) (EC 4.2.1.9), no gene assigned.
- 3-Methyl-2-oxobutanoate + Acetyl-CoA + H2O => 3-Carboxy-3-hydroxy-4-methylpentanoate + CoA + H+ in the cytosol. 2-isopropylmalate synthase (EC 2.3.3.13), no gene assigned.
- 3-Carboxy-3-hydroxy-4-methylpentanoate => 2-Isopropylmaleate + H2O in the cytosol. 2-isopropylmalate hydratase (EC 4.2.1.33), no gene assigned.
- 2-Isopropylmaleate + H2O => 3-Carboxy-2-hydroxy-4-methylpentanoate in the cytosol. 3-isopropylmalate dehydratase (EC 4.2.1.33), no gene assigned.
- 3-Carboxy-2-hydroxy-4-methylpentanoate => 2-Isopropylmaleate + H2O in the cytosol. 3-isopropylmalate dehydratase (EC 4.2.1.33), no gene assigned.
- 2-Isopropylmaleate + H2O => 3-Carboxy-3-hydroxy-4-methylpentanoate in the cytosol. 2-isopropylmalate hydratase (EC 4.2.1.33), no gene assigned.
- 3-Methyl-2-oxobutanoate + Acetyl-CoA + H2O => 3-Carboxy-3-hydroxy-4-methylpentanoate + CoA + H+ in the cytosol. 2-isopropylmalate synthase (EC 2.3.3.13), no gene assigned.
- 3-Methyl-2-oxobutanoate + H+ + NADH + Ammonium => H2O + NAD+ + L-Valine in the cytosol. Valine dehydrogenase (EC 1.4.1.23, 1.4.1.9), no gene assigned.
- H2O + NAD+ + L-Valine => 3-Methyl-2-oxobutanoate + H+ + NADH + Ammonium in the cytosol. Valine dehydrogenase (EC 1.4.1.23, 1.4.1.9), no gene assigned.
- 3-Methyl-2-oxobutanoate + L-Glutamate => 2-Oxoglutarate + L-Valine in the cytosol. Valine transaminase (EC 2.6.1.42, 2.6.1.6), no gene assigned.
- 2-Oxoglutarate + L-Isoleucine => (S)-3-Methyl-2-oxopentanoate + L-Glutamate in the cytosol. Isoleucine transaminase (EC 2.6.1.42), no gene assigned.
- (S)-3-Methyl-2-oxopentanoate + L-Glutamate => 2-Oxoglutarate + L-Isoleucine in the cytosol. Isoleucine transaminase (EC 2.6.1.42), no gene assigned.
- 2-Oxoglutarate + L-Leucine => 4-Methyl-2-oxopentanoate + L-Glutamate in the cytosol. Leucine transaminase (EC 2.6.1.42, 2.6.1.6, 2.6.1.67), no gene assigned.
- 4-Methyl-2-oxopentanoate + L-Glutamate => 2-Oxoglutarate + L-Leucine in the cytosol. Leucine transaminase (EC 2.6.1.42, 2.6.1.6, 2.6.1.67), no gene assigned.
- 2-Oxoglutarate + L-Valine => 3-Methyl-2-oxobutanoate + L-Glutamate in the cytosol. Valine transaminase (EC 2.6.1.42, 2.6.1.6), no gene assigned.
- 4-Methyl-2-oxopentanoate + L-Glutamate => 2-Oxoglutarate + L-Leucine in the cytosol. Leucine transaminase (irreversible) (EC 2.6.1.42, 2.6.1.6, 2.6.1.67), no gene assigned.
- H2O + L-Leucine + NAD+ => 4-Methyl-2-oxopentanoate + H+ + NADH + Ammonium in the cytosol. L leucine dehydrogenase (EC 1.4.1.9), no gene assigned.
- 4-Methyl-2-oxopentanoate + L-Glutamate => 2-Oxoglutarate + L-Leucine in the cytosol. Leucine transaminase (irreversible) (EC 2.6.1.42, 2.6.1.6, 2.6.1.67), no gene assigned.
- 4-Methyl-2-oxopentanoate + L-Glutamate => 2-Oxoglutarate + L-Leucine in the cytosol. Leucine transaminase (irreversible) (EC 2.6.1.42, 2.6.1.6, 2.6.1.67), no gene assigned.
- 4-Methyl-2-oxopentanoate + H+ + NADH + Ammonium => H2O + L-Leucine + NAD+ in the cytosol. LLEUD, no gene assigned.
- 4-Methyl-2-oxopentanoate + H+ + NADH + Ammonium => H2O + L-Leucine + NAD+ in the cytosol. L leucine dehydrogenase (EC 1.4.1.9), no gene assigned.
- 2-Methyl-3-oxopropanoate + CoA + NAD+ => CO2 + NADH + Propanoyl-CoA in the cytosol. Methylmalonate semialdehyde dehydrogenase (EC 1.2.1.27), no gene assigned.
- 2-Methyl-3-oxopropanoate + CoA + NAD+ => CO2 + NADH + Propanoyl-CoA in the cytosol. Methylmalonate semialdehyde dehydrogenase (EC 1.2.1.27), no gene assigned.
- 2-Methyl-3-oxopropanoate + CoA + NAD+ => CO2 + NADH + Propanoyl-CoA in the cytosol. Methylmalonate semialdehyde dehydrogenase (EC 1.2.1.27), no gene assigned.
- L-Threonine => 2-Oxobutanoate + Ammonium in the cytosol. L-threonine deaminase (EC 4.3.1.19), no gene assigned.
- 2-Oxobutanoate + H+ + Pyruvate => (S)-2-Aceto-2-hydroxybutanoate + CO2 in the cytosol. 2-aceto-2-hydroxybutanoate synthase (EC 2.2.1.6), no gene assigned.
- L-Threonine => 2-Oxobutanoate + Ammonium in the cytosol. L-threonine deaminase (EC 4.3.1.19), no gene assigned.
- L-Threonine => 2-Oxobutanoate + Ammonium in the cytosol. L-threonine deaminase (EC 4.3.1.19), no gene assigned.
- L-Threonine => 2-Oxobutanoate + Ammonium in the cytosol. L-threonine deaminase (EC 4.3.1.19), no gene assigned.
- L-Threonine => 2-Oxobutanoate + Ammonium in the cytosol. L-threonine deaminase (EC 4.3.1.19), no gene assigned.
- 3-Methylglutaconyl-CoA + H2O => Hydroxymethylglutaryl CoA C27H39N7O20P3S in the cytosol. MGCOAH_f, no gene assigned.
- Hydroxymethylglutaryl CoA C27H39N7O20P3S => 3-Methylglutaconyl-CoA + H2O in the cytosol. MGCOAH_b, no gene assigned.
- Acetoacetate + Succinyl-CoA => Acetoacetyl-CoA + Succinate in the cytosol. OCOAT1r_f, no gene assigned.
- Acetoacetyl-CoA + Succinate => Acetoacetate + Succinyl-CoA in the cytosol. OCOAT1r_b, no gene assigned.